Pathway: Galactose metabolism - Mannheimia haemolytica USDA-ARS-USMARC-185
KEGG pathway mht00052
Organism: Mannheimia haemolytica USDA-ARS-USMARC-185 (Prokaryotes > Bacteria > other Gammaproteobacteria > Mannheimia)
Projected from a reference pathway through KEGG orthologs, so not all of it need apply to this organism.
Only part of this genome's gene assignments is listed here.
Class: Metabolism > Carbohydrate metabolism

## Galactose degradation, Leloir pathway, galactose => alpha-D-glucose-1P (module M00632, complete in this genome)
1. D-Galactose <=> alpha-D-Galactose (R10619, EC 5.1.3.3). Catalysed by aldose 1-epimerase: D648_7180.
2. alpha-D-Galactose => alpha-D-Galactose 1-phosphate. ATP + alpha-D-Galactose <=> ADP + alpha-D-Galactose 1-phosphate (R01092, EC 2.7.1.6). Catalysed by galactokinase: D648_7190.
3. alpha-D-Galactose 1-phosphate + UDP-glucose <=> UDP-alpha-D-galactose + D-Glucose 1-phosphate. UDP-glucose + alpha-D-Galactose 1-phosphate <=> D-Glucose 1-phosphate + UDP-alpha-D-galactose (R00955, EC 2.7.7.12). Catalysed by UDPglucose--hexose-1-phosphate uridylyltransferase: D648_7200.
4. UDP-alpha-D-galactose <=> UDP-glucose. UDP-glucose <=> UDP-alpha-D-galactose (R00291, EC 5.1.3.2). Catalysed by UDP-glucose 4-epimerase: galE (D648_6190).

## Further reactions
  D-Tagatose 6-phosphate <=> D-Tagatose 1,6-bisphosphate. D-Tagatose 6-phosphate + ATP <=> D-Tagatose 1,6-bisphosphate + ADP (R03236, EC 2.7.1.11). Catalysed by 6-phosphofructokinase 1: pfkA (D648_16630).
  D-Tagatose 6-phosphate <=> D-Tagatose 1,6-bisphosphate. CTP + D-Tagatose 6-phosphate <=> CDP + D-Tagatose 1,6-bisphosphate (R03237, EC 2.7.1.11). Catalysed by 6-phosphofructokinase 1: pfkA.
  D-Tagatose 6-phosphate <=> D-Tagatose 1,6-bisphosphate. UTP + D-Tagatose 6-phosphate <=> UDP + D-Tagatose 1,6-bisphosphate (R03238, EC 2.7.1.11). Catalysed by 6-phosphofructokinase 1: pfkA.
  D-Tagatose 6-phosphate <=> D-Tagatose 1,6-bisphosphate. ITP + D-Tagatose 6-phosphate <=> IDP + D-Tagatose 1,6-bisphosphate (R03239, EC 2.7.1.11). Catalysed by 6-phosphofructokinase 1: pfkA.
  Lactose => alpha-D-Glucose + D-Galactose. Lactose + H2O <=> alpha-D-Glucose + D-Galactose (R01678, EC 3.2.1.23). Catalysed by beta-galactosidase: D648_22400.
  Galactan => D-Galactose. Galactan + H2O <=> D-Galactose + Galactan (R01105, EC 3.2.1.23). Catalysed by beta-galactosidase: D648_22400.
  Sucrose => D-Glucose + D-Fructose. Sucrose + H2O <=> D-Fructose + D-Glucose (R00801, EC 3.2.1.26). Catalysed by beta-fructofuranosidase: D648_4180.
  Raffinose => Melibiose. Raffinose + H2O <=> Melibiose + D-Fructose (R02410, EC 3.2.1.26). Catalysed by beta-fructofuranosidase: D648_4180.
  Stachyose => D-Gal alpha 1->6D-Gal alpha 1->6D-Glucose. Stachyose + H2O <=> D-Gal alpha 1->6D-Gal alpha 1->6D-Glucose + D-Fructose (R03635, EC 3.2.1.26). Catalysed by beta-fructofuranosidase: D648_4180.
  D-Glucose 1-phosphate <=> UDP-glucose. UTP + D-Glucose 1-phosphate <=> Diphosphate + UDP-glucose (R00289, EC 2.7.7.9). Catalysed by UTP--glucose-1-phosphate uridylyltransferase: galU (D648_14250).

## Modules complete in this genome
  Galactose degradation, Leloir pathway, galactose => alpha-D-glucose-1P (M00632)
  UDP-Gal biosynthesis, Gal => UDP-Gal (M00554)
